A KEGG organism pathway
Organism: Agathobacter rectalis DSM 17629 (Prokaryotes > Bacteria > Clostridia > Agathobacter)
The steps and any description are KEGG's general ones. This genome's genes are matched to them by orthology.

## Reaction sequence 1
Step 1: L-Aspartate => Iminoaspartate. L-Aspartate + Oxygen <=> Iminoaspartate + Hydrogen peroxide (R00481, EC 1.4.3.16). Catalysed by L-aspartate oxidase: EUR_20650.
Step 2: Iminoaspartate => Quinolinate. Quinolinate + 2 H2O + Orthophosphate <=> Iminoaspartate + Glycerone phosphate (R04292, EC 2.5.1.72). Catalysed by quinolinate synthase: EUR_20640.
Step 3: Quinolinate => Nicotinate D-ribonucleotide. Nicotinate D-ribonucleotide + Diphosphate + CO2 <=> Quinolinate + 5-Phospho-alpha-D-ribose 1-diphosphate (R03348, EC 2.4.2.19). Catalysed by nicotinate-nucleotide pyrophosphorylase (carboxylating): EUR_20660.
Step 4: Nicotinate D-ribonucleotide <=> Deamino-NAD+. ATP + Nicotinate D-ribonucleotide <=> Diphosphate + Deamino-NAD+ (R03005, EC 2.7.7.18). Catalysed by nicotinate-nucleotide adenylyltransferase: EUR_12730.
Step 5: Deamino-NAD+ => NAD+. ATP + Deamino-NAD+ + L-Glutamine + H2O <=> AMP + Diphosphate + NAD+ + L-Glutamate (R00257, EC 6.3.5.1). Catalysed by NAD+ synthase (glutamine-hydrolysing): EUR_27270.

## Further reactions
  Nicotinate D-ribonucleotide <=> Nicotinate. Nicotinate D-ribonucleotide + Diphosphate + ADP + Orthophosphate <=> Nicotinate + 5-Phospho-alpha-D-ribose 1-diphosphate + ATP + H2O + H+ (R01724, EC 6.3.4.21). Catalysed by nicotinate phosphoribosyltransferase: EUR_09420, EUR_27260.
  Nicotinate D-ribonucleoside <=> Nicotinate. Nicotinate D-ribonucleoside + Orthophosphate <=> Nicotinate + alpha-D-Ribose 1-phosphate + H+ (R02295, EC 2.4.2.1). Catalysed by purine-nucleoside phosphorylase: EUR_31940.
  Deamino-NAD+ => Nicotinate D-ribonucleotide. Deamino-NAD+ + H2O <=> AMP + Nicotinate D-ribonucleotide (R03004, EC 3.6.1.22). Catalysed by NAD+ diphosphatase: EUR_31990.
  Nicotinamide => Nicotinate. Nicotinamide + H2O <=> Nicotinate + Ammonia (R01268, EC 3.5.1.19). Catalysed by nicotinamidase/pyrazinamidase: EUR_27250.
  NAD+ => Nicotinamide D-ribonucleotide. NAD+ + H2O <=> AMP + Nicotinamide D-ribonucleotide (R00103, EC 3.6.1.22). Catalysed by NAD+ diphosphatase: EUR_31990.
  Nicotinamide D-ribonucleotide <=> NAD+. ATP + Nicotinamide D-ribonucleotide <=> Diphosphate + NAD+ (R00137, EC 2.7.7.18). Catalysed by nicotinate-nucleotide adenylyltransferase: EUR_12730.
  NAD+ => NADP+. ATP + NAD+ <=> ADP + NADP+ (R00104, EC 2.7.1.23). Catalysed by NAD+ kinase: EUR_17780.
  NAD+ => Nicotinamide. NAD+ + Histone N6-acetyl-L-lysine + H2O <=> Nicotinamide + Histone-L-lysine + O-Acetyl-ADP-ribose + H+ (R10633, EC 2.3.1.286). Catalysed by NAD-dependent protein deacetylase/lipoamidase: EUR_05440.
  NAD+ => Nicotinamide. NAD+ + Protein N6-acetyl-L-lysine + H2O <=> Nicotinamide + Protein lysine + O-Acetyl-ADP-ribose + H+ (R10634, EC 2.3.1.286). Catalysed by NAD-dependent protein deacetylase/lipoamidase: EUR_05440.
  Nicotinamide-beta-riboside <=> Nicotinamide. Nicotinamide-beta-riboside + Orthophosphate <=> Nicotinamide + alpha-D-Ribose 1-phosphate (R02294, EC 2.4.2.1). Catalysed by purine-nucleoside phosphorylase: EUR_31940.

Name of this pathway: Nicotinate and nicotinamide metabolism - Agathobacter rectalis DSM 17629
KEGG pathway ert00760
Class: Metabolism > Metabolism of cofactors and vitamins

## Modules complete in this genome
  NAD biosynthesis, aspartate => quinolinate => NAD (M00115)
